Organism: Porphyromonas uenonis 60-3
Category: Metabolite Pathway / Metabolic
Propagated by homology from SMP0653530

Description:
The metabolism of 1-Acyl-sn-glycero-3-phosphoethanolamine compounds represents a tightly coordinated sequence of biosynthetic and degradative processes that connect lipid metabolism with central carbon pathways such as glycolysis. The pathway typically begins with the formation of glycerol 3-phosphate, generated through the NADPH-dependent reduction of dihydroxyacetone phosphate (DHAP) by glycerol-3-phosphate dehydrogenase, linking the lipid pathway to glycolytic intermediates. This glycerol 3-phosphate then serves as a foundational scaffold for phospholipid biosynthesis. In the first acylation step, glycerol-3-phosphate acyltransferase transfers an acyl group from a corresponding acyl-CoA (such as lauroyl-, myristoyl-, or palmitoyl-CoA) to the sn-1 position, producing a lysophosphatidic acid (LysoPA) species. A second acyl chain, typically unsaturated, is added at the sn-2 position by 1-acylglycerol-3-phosphate O-acyltransferase, forming a fully acylated phosphatidic acid (PA). This PA is then activated by CDP-diglyceride synthetase using cytidine triphosphate (CTP) to yield CDP-diacylglycerol (CDP-DG), a key intermediate in the biosynthesis of phospholipids. Through the action of phosphatidylserine synthase, L-serine is incorporated to form phosphatidylserine (PS), which is subsequently decarboxylated by phosphatidylserine decarboxylase to produce phosphatidylethanolamine (PE). This PE can then undergo N-acylation of its ethanolamine headgroup, catalyzed by phospholipase A1, which transfers an additional acyl group (often saturated) from an acyl-CoA to form 1-Acyl-sn-glycero-3-phosphoethanolamine (N-acyl-PE). At this point, the N-acyl-PE molecule may function as a membrane-associated signaling or structural lipid. However, it can also be routed back into central metabolism. Glycerophosphoryl diester phosphodiesterase hydrolyzes the compound to yield 1-acyl-sn-glycerol 3-phosphate, ethanolamine, and a proton. The liberated ethanolamine is further catabolized by ethanolamine ammonia-lyase, which converts it into acetaldehyde and ammonia. Acetaldehyde is then oxidized by acetaldehyde dehydrogenase in the presence of NAD⁺ and Coenzyme A to form acetyl-CoA, a core metabolic intermediate that feeds directly into the TCA cycle or glycolysis via the acetyl-CoA.

Pathway: 2-Acyl-sn-glycero-3-phosphoglycerol (n-C12:0) metabolism (SMP0692371)